Lactobacillus rhamnosus 51B (Tjmoutinho/Lactobacillus): Citrate cycle (TCA cycle)
Organism: Lacticaseibacillus rhamnosus
3 reactions and 2 genes.
The model file names no subsystems; reactions are grouped by the subsystem or pathway that their identifiers have in BiGG, VMH, KEGG or MetaCyc, so a group may be only a fragment of its pathway.

reaction | equation | compartment | EC | gene rule | PMID
(S)-malate hydro-lyase (fumarate-forming) | L-Malate <-> H2O + Fumarate | cytosol | 4.2.1.2 | 1408180_._3_._peg_._2350 | -
3-Carboxy-1-hydroxypropyl-ThPP:lipoamde | Lipoamide + 3-Carboxy-1-hydroxypropyl-ThPP <-> TPP + S-Succinyldihydrolipoamide | cytosol | 1.2.4.2 | 1408180_._3_._peg_._907 | -
2-Oxoglutarate:Thiamin diphosphate 2-oxidoreductase(decarboxylating | 2-Oxoglutarate + TPP + H+ -> CO2 + 3-Carboxy-1-hydroxypropyl-ThPP | cytosol | 1.2.4.2 | 1408180_._3_._peg_._907 | -